AGORA 1.03 Lactobacillus antri DSM 16041: Pyrimidine synthesis
Organism: Lactobacillus antri DSM 16041
25 reactions and 15 genes.

- 2 ATP + L-glutamine + H2O + Bicarbonate -> 2 ADP + Carbamoyl phosphate + L-glutamate(1-) + 2 H+ + phosphate in the cytosol. Carbamoyl-Phosphate Synthase (Glutamine-Hydrolysing) (EC 6.3.5.5), encoded by (525309.3.peg.118 and 525309.3.peg.119) or (525309.3.peg.129 and 525309.3.peg.130).
- L-aspartate(1-) + Carbamoyl phosphate -> N-Carbamoyl-L-aspartate + H+ + phosphate in the cytosol. aspartate carbamoyltransferase (EC 2.1.3.2), encoded by 525309.3.peg.132.
- (S)-dihydroorotate + H2O <-> N-Carbamoyl-L-aspartate + H+ in the cytosol. Dihydroorotase (EC 3.5.2.3), encoded by 525309.3.peg.131.
- ATP + L-glutamine + H2O + UTP -> ADP + CTP + L-glutamate(1-) + 2 H+ + phosphate in the cytosol. CTP Synthase (Glutamine) (EC 6.3.4.2), encoded by 525309.3.peg.1977.
- (S)-dihydroorotate + Ubiquinone-8 -> Orotate + Ubiquinol-8 in the cytosol. dihydoorotic acid dehydrogenase (quinone8), encoded by 525309.3.peg.1125.
- Orotate + 5-Phospho-alpha-D-ribose 1-diphosphate -> Orotidine 5-phosphate + Diphosphate in the cytosol. Orotidine-5-phosphate pyrophosphate phosphoribosyltransferase, encoded by 525309.3.peg.1123.
- H+ + Orotidine 5-phosphate -> CO2 + UMP in the cytosol. Orotidine-5-Phosphate Decarboxylase (EC 4.1.1.23), encoded by 525309.3.peg.1124.
- (S)-dihydroorotate + Menaquinone 8 -> Menaquinol 8 + Orotate in the cytosol. dihydroorotic acid (menaquinone-8), encoded by 525309.3.peg.1125.
- (S)-dihydroorotate + Fumarate -> Orotate + Succinate in the cytosol. Fumarate dependent DHORD (EC 1.3.98.1), no gene assigned.
- (S)-dihydroorotate + O2 -> Hydrogen peroxide + Orotate in the cytosol. (S)-Dihydroorotateoxygen oxidoreductase (EC 1.3.99.11), encoded by 525309.3.peg.1125.
- ATP + Uridine -> ADP + H+ + UMP in the cytosol. Uridine Kinase (ATP:Uridine) (EC 2.7.1.213, 2.7.1.48), encoded by 525309.3.peg.255.
- Cytidine + dCTP -> CMP + dCDP + H+ in the cytosol. cytidine kinase (dCTP:Cytidine), encoded by 525309.3.peg.255.
- Cytidine + dUTP -> CMP + dUDP + H+ in the cytosol. cytidine kinase (dUTP:Cytidine), encoded by 525309.3.peg.255.
- Cytidine + dATP -> CMP + dADP + H+ in the cytosol. cytidine kinase (dATP:Cytidine), encoded by 525309.3.peg.255.
- Cytidine + dGTP -> CMP + dGDP + H+ in the cytosol. cytidine kinase (dGTP:Cytidine), encoded by 525309.3.peg.255.
- Cytidine + dTTP -> CMP + dTDP + H+ in the cytosol. cytidine kinase (dTTP:Cytidine), encoded by 525309.3.peg.255.
- GTP + Uridine -> GDP + H+ + UMP in the cytosol. uridine kinase (GTP:Uridine) (EC 2.7.1.48), encoded by 525309.3.peg.255.
- ITP(3-) + Uridine -> H+ + IDP(3-) + UMP in the cytosol. Urik3 (EC 2.7.1.48), encoded by 525309.3.peg.255.
- Uridine + UTP -> H+ + UDP + UMP in the cytosol. uridine kinase (UTP:Uridine), encoded by 525309.3.peg.255.
- dCTP + Uridine -> dCDP + H+ + UMP in the cytosol. uridine kinase (dCTP:Uridine), encoded by 525309.3.peg.255.
- dUTP + Uridine -> dUDP + H+ + UMP in the cytosol. uridine kinase (dUTP:Uridine), encoded by 525309.3.peg.255.
- dATP + Uridine -> dADP + H+ + UMP in the cytosol. uridine kinase (dATP:Uridine), encoded by 525309.3.peg.255.
- dGTP + Uridine -> dGDP + H+ + UMP in the cytosol. uridine kinase (dGTP:Uridine), encoded by 525309.3.peg.255.
- dTTP + Uridine -> dTDP + H+ + UMP in the cytosol. uridine kinase (dTTP:Uridine), encoded by 525309.3.peg.255.
- alpha-D-Ribose 5-phosphate + uracil <-> H2O + Pseudouridine 5-phosphate in the cytosol. yUMP synthetase, encoded by (525309.3.peg.120 and 525309.3.peg.597) or (525309.3.peg.529 and 525309.3.peg.909).